pyridoxal 5'-phosphate salvage II (plants) in an organism or community that the file does not name
Subsystem of L_lactis_3A (DriesClose/Validation-PaRMMoSaHN), a genome-scale metabolic model of an organism or community that the file does not name. It holds 3 reactions and 1 gene.

1. ATP:pyridoxal 5'-phosphotransferase (rxn00124_c0), EC 2.7.1.35
   ATP + Pyridoxal => H+ + ADP + Pyridoxal phosphate  (cytosol)
   Genes: EABAIN_02400
   KEGG R00174; MetaNetX MNXR103361

2. ATP:pyridoxine 5'-phosphotransferase (rxn01396_c0), EC 2.7.1.35
   ATP + Pyridoxol => H+ + ADP + Pyridoxine phosphate  (cytosol)
   Genes: EABAIN_02400
   KEGG R01909; MetaNetX MNXR103362

3. ATP:pyridoxal 5'-phosphotransferase (rxn01807_c0), EC 2.7.1.35
   ATP + PM => H+ + ADP + Pyridoxamine phosphate  (cytosol)
   Genes: EABAIN_02400
   KEGG R02493; MetaNetX MNXR103357